A KEGG organism pathway
Organism: Caulobacter sp. FWC26 (Prokaryotes > Bacteria > Alphaproteobacteria > Caulobacter)
Projected from a reference pathway through KEGG orthologs, so not all of it need apply to this organism.
Only part of this genome's gene assignments is listed here.

## Reaction sequence 1 (genes listed for only part of it)
(1) Tetrahydrofolate <=> 5,10-Methylenetetrahydrofolate. 5,10-Methylenetetrahydrofolate + Glycine + H2O <=> Tetrahydrofolate + L-Serine (R00945, EC 2.1.2.1). Catalysed by glycine hydroxymethyltransferase: CSW63_13975.
(2) 5,10-Methylenetetrahydrofolate <=> 5,10-Methenyltetrahydrofolate. 5,10-Methylenetetrahydrofolate + NADP+ <=> 5,10-Methenyltetrahydrofolate + NADPH (R01220, EC 1.5.1.5). Catalysed by methylenetetrahydrofolate dehydrogenase (NADP+) / methenyltetrahydrofolate cyclohydrolase: folD (CSW63_09385).
(3) 5,10-Methenyltetrahydrofolate <=> 10-Formyltetrahydrofolate. 5,10-Methenyltetrahydrofolate + H2O <=> 10-Formyltetrahydrofolate + H+ (R01655, EC 3.5.4.9). Catalysed by methylenetetrahydrofolate dehydrogenase (NADP+) / methenyltetrahydrofolate cyclohydrolase: folD.
(4) 10-Formyltetrahydrofolate <=> Tetrahydrofolate. Reaction R00943.

## Reaction sequence 2 (genes listed for only part of it)
(1) L-Methionine => S-Adenosyl-L-methionine. Orthophosphate + Diphosphate + S-Adenosyl-L-methionine <=> ATP + L-Methionine + H2O (R00177, EC 2.5.1.6). Catalysed by S-adenosylmethionine synthetase: CSW63_01835.
(2) S-Adenosyl-L-methionine => S-Adenosyl-L-homocysteine. S-Adenosyl-L-methionine + DNA cytosine <=> S-Adenosyl-L-homocysteine + 5-Methylcytosine in DNA (R04858, EC 2.1.1.37). Catalysed by DNA (cytosine-5)-methyltransferase 1: CSW63_22495.
(3) S-Adenosyl-L-homocysteine => L-Homocysteine. S-Adenosyl-L-homocysteine + H2O <=> Adenosine + L-Homocysteine (R00192, EC 3.13.2.1). Catalysed by adenosylhomocysteinase: CSW63_21275.
(4) L-Serine + L-Homocysteine => L-Cystathionine. Reaction R01290.

## Further reactions
- 5-Methyltetrahydrofolate <=> Tetrahydrofolate. 5-Methyltetrahydrofolate + L-Homocysteine <=> Tetrahydrofolate + L-Methionine (R00946, EC 2.1.1.13). Catalysed by 5-methyltetrahydrofolate--homocysteine methyltransferase: CSW63_09650, CSW63_09655.
- Tetrahydrofolate <=> 5,10-Methylenetetrahydrofolate. [Protein]-S8-aminomethyldihydrolipoyllysine + Tetrahydrofolate <=> Dihydrolipoylprotein + 5,10-Methylenetetrahydrofolate + Ammonia (R04125, EC 2.1.2.10). Catalysed by glycine cleavage system T protein (aminomethyltransferase): gcvT (CSW63_03335).
- 5,10-Methylenetetrahydrofolate <=> Dihydrofolate. dUMP + 5,10-Methylenetetrahydrofolate <=> Dihydrofolate + dTMP (R02101, EC 2.1.1.45). Catalysed by thymidylate synthase: CSW63_09720, CSW63_14500.
- Dihydrofolate <=> Tetrahydrofolate. Tetrahydrofolate + NAD+ <=> Dihydrofolate + NADH + H+ (R00936, EC 1.5.1.3). Catalysed by dihydrofolate reductase: CSW63_09710.
- Dihydrofolate <=> Tetrahydrofolate. Tetrahydrofolate + NADP+ <=> Dihydrofolate + NADPH + H+ (R00939, EC 1.5.1.3). Catalysed by dihydrofolate reductase: CSW63_09710.
- 5,10-Methylenetetrahydrofolate => 5-Methyltetrahydrofolate. 5-Methyltetrahydrofolate + NAD+ <=> 5,10-Methylenetetrahydrofolate + NADH + H+ (R07168, EC 1.5.1.54). Catalysed by methylenetetrahydrofolate reductase (NADH): metF (CSW63_09640).
- 5,10-Methenyltetrahydrofolate => Folinic acid. Folinic acid <=> 5,10-Methenyltetrahydrofolate + H2O (R02300, EC 2.1.2.10). Catalysed by glycine cleavage system T protein (aminomethyltransferase): gcvT.
- Folinic acid => 5,10-Methenyltetrahydrofolate. ATP + Folinic acid + H+ <=> ADP + Orthophosphate + 5,10-Methenyltetrahydrofolate (R02301, EC 6.3.3.2). Catalysed by 5-formyltetrahydrofolate cyclo-ligase: CSW63_19955.
- 5,10-Methenyltetrahydrofolate => Tetrahydrofolate. 5'-Phosphoribosylglycinamide + 5,10-Methenyltetrahydrofolate + H2O <=> 5'-Phosphoribosyl-N-formylglycinamide + Tetrahydrofolate (R04326, EC 2.1.2.2). Catalysed by phosphoribosylglycinamide formyltransferase 1: CSW63_11905.
- 10-Formyltetrahydrofolate => Tetrahydrofolate. 10-Formyltetrahydrofolate + H2O <=> Formate + Tetrahydrofolate (R00944, EC 3.5.1.10). Catalysed by formyltetrahydrofolate deformylase: purU (CSW63_22515).
- 10-Formyltetrahydrofolate <=> Tetrahydrofolate. 10-Formyltetrahydrofolate + 5'-Phosphoribosylglycinamide <=> Tetrahydrofolate + 5'-Phosphoribosyl-N-formylglycinamide (R04325, EC 2.1.2.2). Catalysed by phosphoribosylglycinamide formyltransferase 1: CSW63_11905.
- 10-Formyltetrahydrofolate <=> Tetrahydrofolate. 10-Formyltetrahydrofolate + 1-(5'-Phosphoribosyl)-5-amino-4-imidazolecarboxamide <=> Tetrahydrofolate + 1-(5'-Phosphoribosyl)-5-formamido-4-imidazolecarboxamide (R04560, EC 2.1.2.3). Catalysed by phosphoribosylaminoimidazolecarboxamide formyltransferase / IMP cyclohydrolase: purH (CSW63_02000).
- Folate => Tetrahydrofolate. Tetrahydrofolate + 2 NAD+ <=> Folate + 2 NADH + 2 H+ (R00937, EC 1.5.1.3). Catalysed by dihydrofolate reductase: CSW63_09710.
- Folate => Tetrahydrofolate. Tetrahydrofolate + 2 NADP+ <=> Folate + 2 NADPH + 2 H+ (R00940, EC 1.5.1.3). Catalysed by dihydrofolate reductase: CSW63_09710.
- Folate <=> Dihydrofolate. Dihydrofolate + NAD+ <=> Folate + NADH + H+ (R02235, EC 1.5.1.3). Catalysed by dihydrofolate reductase: CSW63_09710.
- Folate <=> Dihydrofolate. Dihydrofolate + NADP+ <=> Folate + NADPH + H+ (R02236, EC 1.5.1.3). Catalysed by dihydrofolate reductase: CSW63_09710.

## Other genes on the map
- CSW63_03345: aminomethyl-transferring glycine dehydrogenase subunit GcvPA [K00282; EC 1.4.4.2]
- CSW63_03350: glycine dehydrogenase subunit 2 [K00283; EC 1.4.4.2]
- lpdA (CSW63_00580): dihydrolipoyl dehydrogenase [K00382; EC 1.8.1.4]
- lpdA (CSW63_12030): dihydrolipoyl dehydrogenase [K00382; EC 1.8.1.4]
- CSW63_20835: dihydrolipoyl dehydrogenase [K00382; EC 1.8.1.4]
- gcvH (CSW63_03340): glycine cleavage system H protein [K02437]

The pathway described above: One carbon pool by folate - Caulobacter sp. FWC26
KEGG pathway cauf00670
Class: Metabolism > Metabolism of cofactors and vitamins

## Modules complete in this genome
- Tetrahydrofolate biosynthesis, GTP => THF (M00126)
- Glycine cleavage system (M00621)
